Transport, extracellular in Mus musculus (part 8 of 39)
Subsystem of Mus musculus (SchroederLabWSU/ecMMU1868-TPS), a genome-scale metabolic model of Mus musculus. It holds 6163 reactions and 291 genes.

reaction | equation | compartment | EC | gene rule | PMID
r1900: Y+LAT2 Utilized transport | L-Isoleucine [extracellular] + Sodium [extracellular] + 0.645374 prot_A0A1D5RMA4 [cytoplasm] + L-Serine [cytoplasm] -> L-Isoleucine [cytoplasm] + Sodium [cytoplasm] + L-Serine [extracellular] | several | - | Slc7a6 | -
r1761: Y+LAT2 Utilized transport | L-Isoleucine [cytoplasm] + Sodium [extracellular] + 0.555858 prot_A0A1D5RMA4 [cytoplasm] + L-Tryptophan [extracellular] -> L-Isoleucine [extracellular] + Sodium [cytoplasm] + L-Tryptophan [cytoplasm] | several | - | Slc7a6 | -
r1901: Y+LAT2 Utilized transport | L-Isoleucine [extracellular] + L-Methionine [cytoplasm] + Sodium [extracellular] + 0.390777 prot_A0A1D5RMA4 [cytoplasm] -> L-Isoleucine [cytoplasm] + L-Methionine [extracellular] + Sodium [cytoplasm] | several | - | Slc7a6 | -
r1776: Y+LAT2 Utilized transport | L-Isoleucine [cytoplasm] + Sodium [extracellular] + L-Phenylalanine [extracellular] + 0.205266 prot_A0A1D5RMA4 [cytoplasm] -> L-Isoleucine [extracellular] + Sodium [cytoplasm] + L-Phenylalanine [cytoplasm] | several | - | Slc7a6 | -
r1902: Y+LAT2 Utilized transport | L-Isoleucine [extracellular] + Sodium [extracellular] + 0.555858 prot_A0A1D5RMA4 [cytoplasm] + L-Tryptophan [cytoplasm] -> L-Isoleucine [cytoplasm] + Sodium [cytoplasm] + L-Tryptophan [extracellular] | several | - | Slc7a6 | -
r1791: Y+LAT2 Utilized transport | L-Isoleucine [cytoplasm] + Sodium [extracellular] + 0.249061 prot_A0A1D5RMA4 [cytoplasm] + L-Tyrosine [extracellular] -> L-Isoleucine [extracellular] + Sodium [cytoplasm] + L-Tyrosine [cytoplasm] | several | - | Slc7a6 | -
r1903: Y+LAT2 Utilized transport | L-Isoleucine [extracellular] + Sodium [extracellular] + L-Phenylalanine [cytoplasm] + 0.205266 prot_A0A1D5RMA4 [cytoplasm] -> L-Isoleucine [cytoplasm] + Sodium [cytoplasm] + L-Phenylalanine [extracellular] | several | - | Slc7a6 | -
r1821: Y+LAT2 Utilized transport | L-Isoleucine [cytoplasm] + L-Leucine [extracellular] + Sodium [extracellular] + 0.477838 prot_A0A1D5RMA4 [cytoplasm] -> L-Isoleucine [extracellular] + L-Leucine [cytoplasm] + Sodium [cytoplasm] | several | - | Slc7a6 | -
r1904: Y+LAT2 Utilized transport | L-Isoleucine [extracellular] + Sodium [extracellular] + 0.249061 prot_A0A1D5RMA4 [cytoplasm] + L-Tyrosine [cytoplasm] -> L-Isoleucine [cytoplasm] + Sodium [cytoplasm] + L-Tyrosine [extracellular] | several | - | Slc7a6 | -
r1836: Y+LAT2 Utilized transport | L-Isoleucine [cytoplasm] + Sodium [extracellular] + L-Proline [extracellular] + 0.286707 prot_A0A1D5RMA4 [cytoplasm] -> L-Isoleucine [extracellular] + Sodium [cytoplasm] + L-Proline [cytoplasm] | several | - | Slc7a6 | -
r1906: Y+LAT2 Utilized transport | L-Isoleucine [extracellular] + L-Leucine [cytoplasm] + Sodium [extracellular] + 0.477838 prot_A0A1D5RMA4 [cytoplasm] -> L-Isoleucine [cytoplasm] + L-Leucine [extracellular] + Sodium [cytoplasm] | several | - | Slc7a6 | -
r1851: Y+LAT2 Utilized transport | L-Asparagine [extracellular] + L-Isoleucine [cytoplasm] + Sodium [extracellular] + 0.593327 prot_A0A1D5RMA4 [cytoplasm] -> L-Asparagine [cytoplasm] + L-Isoleucine [extracellular] + Sodium [cytoplasm] | several | - | Slc7a6 | -
r1907: Y+LAT2 Utilized transport | L-Isoleucine [extracellular] + Sodium [extracellular] + L-Proline [cytoplasm] + 0.286707 prot_A0A1D5RMA4 [cytoplasm] -> L-Isoleucine [cytoplasm] + Sodium [cytoplasm] + L-Proline [extracellular] | several | - | Slc7a6 | -
r1866: Y+LAT2 Utilized transport | L-Isoleucine [cytoplasm] + Sodium [extracellular] + 0.676414 prot_A0A1D5RMA4 [cytoplasm] + L-Valine [extracellular] -> L-Isoleucine [extracellular] + Sodium [cytoplasm] + L-Valine [cytoplasm] | several | - | Slc7a6 | -
r1909: Y+LAT2 Utilized transport | L-Isoleucine [extracellular] + Sodium [extracellular] + 0.676414 prot_A0A1D5RMA4 [cytoplasm] + L-Valine [cytoplasm] -> L-Isoleucine [cytoplasm] + Sodium [cytoplasm] + L-Valine [extracellular] | several | - | Slc7a6 | -
r1881: Y+LAT2 Utilized transport | L-Isoleucine [cytoplasm] + Sodium [extracellular] + 0.688825 prot_A0A1D5RMA4 [cytoplasm] + L-Threonine [extracellular] -> L-Isoleucine [extracellular] + Sodium [cytoplasm] + L-Threonine [cytoplasm] | several | - | Slc7a6 | -
r1910: Y+LAT2 Utilized transport | L-Isoleucine [extracellular] + Sodium [extracellular] + 0.688825 prot_A0A1D5RMA4 [cytoplasm] + L-Threonine [cytoplasm] -> L-Isoleucine [cytoplasm] + Sodium [cytoplasm] + L-Threonine [extracellular] | several | - | Slc7a6 | -
r2007: Amino Acid-Polyamine-Organocation (APC) TCDB:2.A.3.8.15 | L-Isoleucine [cytoplasm] + L-Lysine [extracellular] + 1.05769 prot_F7AUJ6 [cytoplasm] -> L-Isoleucine [extracellular] + L-Lysine [cytoplasm] | several | - | Slc7a9 | -
r1987: Y+LAT2 Utilized transport | L-Isoleucine [extracellular] + L-Lysine [cytoplasm] + Sodium [extracellular] + 0.533284 prot_A0A1D5RMA4 [cytoplasm] -> L-Isoleucine [cytoplasm] + L-Lysine [extracellular] + Sodium [cytoplasm] | several | - | Slc7a6 | -
r2039: Amino Acid-Polyamine-Organocation (APC) TCDB:2.A.3.8.15 | L-Isoleucine [cytoplasm] + Ornithine [extracellular] + 0.635156 prot_F7AUJ6 [cytoplasm] -> L-Isoleucine [extracellular] + Ornithine [cytoplasm] | several | - | Slc7a9 | -
r1988: Y+LAT2 Utilized transport | L-Arginine [cytoplasm] + L-Isoleucine [extracellular] + Sodium [extracellular] + 0.24205 prot_A0A1D5RMA4 [cytoplasm] -> L-Arginine [extracellular] + L-Isoleucine [cytoplasm] + Sodium [cytoplasm] | several | - | Slc7a6 | -
r1989: Y+LAT2 Utilized transport | L-Isoleucine [extracellular] + Sodium [extracellular] + Ornithine [cytoplasm] + 0.478438 prot_A0A1D5RMA4 [cytoplasm] -> L-Isoleucine [cytoplasm] + Sodium [cytoplasm] + Ornithine [extracellular] | several | - | Slc7a6 | -
ORNt_EXP_1: Ornithine transport via diffusion | Ornithine [extracellular] + 2.24837 prot_E9QJY0 [cytoplasm] -> Ornithine [cytoplasm] | several | - | Slc7a2 | -
r1664: Y+LAT2 Utilized transport | L-Lysine [extracellular] + Ornithine [cytoplasm] + 0.478438 prot_A0A1D5RMA4 [cytoplasm] -> L-Lysine [cytoplasm] + Ornithine [extracellular] | several | - | Slc7a6 | -
SERLYSNaex: Serine/Lysine Na-dependent exchange (Ser in) | L-Lysine [cytoplasm] + Sodium [extracellular] + 0.615755 prot_A0A0G2JE10 [cytoplasm] + 2.46267 prot_O55093 [cytoplasm] + L-Serine [extracellular] -> L-Lysine [extracellular] + Sodium [cytoplasm] + L-Serine [cytoplasm] | several | - | Slc7a7 and Slc3a1 | -
LYSATB0tc: Transport of L-Lysine into the intestinal cells by ATB0 transporter | Chloride [extracellular] + L-Lysine [extracellular] + 2 Sodium [extracellular] + 5.7953 prot_Q9JMA9 [cytoplasm] -> Chloride [cytoplasm] + L-Lysine [cytoplasm] + 2 Sodium [cytoplasm] | several | - | Slc6a14 | -
r1664_REV: Y+LAT2 Utilized transport (reversible) | L-Lysine [cytoplasm] + Ornithine [extracellular] + 0.478438 prot_A0A1D5RMA4 [cytoplasm] -> L-Lysine [extracellular] + Ornithine [cytoplasm] | several | - | Slc7a6 | -
LYSt4_EXP_1: L-lysine transport in via sodium symport | L-Lysine [extracellular] + Sodium [extracellular] + 5.7953 prot_Q9JMA9 [cytoplasm] -> L-Lysine [cytoplasm] + Sodium [cytoplasm] | several | - | Slc6a14 | -
r1912: Y+LAT2 Utilized transport | Glycine [extracellular] + L-Lysine [cytoplasm] + Sodium [extracellular] + 0.533284 prot_A0A1D5RMA4 [cytoplasm] -> Glycine [cytoplasm] + L-Lysine [extracellular] + Sodium [cytoplasm] | several | - | Slc7a6 | -
LYSt4_EXP_2: L-lysine transport in via sodium symport | L-Lysine [extracellular] + Sodium [extracellular] + 2.43294 prot_Q3USA0 [cytoplasm] -> L-Lysine [cytoplasm] + Sodium [cytoplasm] | several | - | Slc22a5 | -
r1917: Y+LAT2 Utilized transport | L-Alanine [extracellular] + L-Lysine [cytoplasm] + Sodium [extracellular] + 0.533284 prot_A0A1D5RMA4 [cytoplasm] -> L-Alanine [cytoplasm] + L-Lysine [extracellular] + Sodium [cytoplasm] | several | - | Slc7a6 | -
LYSt5r_EXP_1: LYStiDF | L-Lysine [extracellular] + 3.20487 prot_Q3UTL4 [cytoplasm] -> L-Lysine [cytoplasm] | several | - | Slc7a1 | -
r1922: Y+LAT2 Utilized transport | L-Glutamine [extracellular] + L-Lysine [cytoplasm] + Sodium [extracellular] + 0.274191 prot_A0A1D5RMA4 [cytoplasm] -> L-Glutamine [cytoplasm] + L-Lysine [extracellular] + Sodium [cytoplasm] | several | - | Slc7a6 | -
LYSt5r_EXP_2: LYStiDF | L-Lysine [extracellular] + 2.61025 prot_E9QJY0 [cytoplasm] -> L-Lysine [cytoplasm] | several | - | Slc7a2 | -
r1932: Y+LAT2 Utilized transport | L-Lysine [cytoplasm] + L-Methionine [extracellular] + Sodium [extracellular] + 0.390777 prot_A0A1D5RMA4 [cytoplasm] -> L-Lysine [extracellular] + L-Methionine [cytoplasm] + Sodium [cytoplasm] | several | - | Slc7a6 | -
LYSt5r_EXP_3: LYStiDF | L-Lysine [extracellular] + 0.00305093 prot_Q9CVZ0 [cytoplasm] -> L-Lysine [cytoplasm] | several | - | Slc38a4 | -
r1937: Y+LAT2 Utilized transport | L-Lysine [cytoplasm] + Sodium [extracellular] + 0.533284 prot_A0A1D5RMA4 [cytoplasm] + L-Tryptophan [extracellular] -> L-Lysine [extracellular] + Sodium [cytoplasm] + L-Tryptophan [cytoplasm] | several | - | Slc7a6 | -
LYSt5r_EXP_4: LYStiDF | L-Lysine [extracellular] + 13.0231 prot_P70423 [cytoplasm] -> L-Lysine [cytoplasm] | several | - | Slc7a3 | -
r1942: Y+LAT2 Utilized transport | L-Lysine [cytoplasm] + Sodium [extracellular] + L-Phenylalanine [extracellular] + 0.205266 prot_A0A1D5RMA4 [cytoplasm] -> L-Lysine [extracellular] + Sodium [cytoplasm] + L-Phenylalanine [cytoplasm] | several | - | Slc7a6 | -
r1995: Amino Acid-Polyamine-Organocation (APC) TCDB:2.A.3.8.15 | L-Lysine [extracellular] + 1.05769 prot_F7AUJ6 [cytoplasm] + L-Serine [cytoplasm] -> L-Lysine [cytoplasm] + L-Serine [extracellular] | several | - | Slc7a9 | -
r1947: Y+LAT2 Utilized transport | L-Lysine [cytoplasm] + Sodium [extracellular] + 0.249061 prot_A0A1D5RMA4 [cytoplasm] + L-Tyrosine [extracellular] -> L-Lysine [extracellular] + Sodium [cytoplasm] + L-Tyrosine [cytoplasm] | several | - | Slc7a6 | -
r1996: Amino Acid-Polyamine-Organocation (APC) TCDB:2.A.3.8.15 | L-Lysine [extracellular] + L-Methionine [cytoplasm] + 0.561071 prot_F7AUJ6 [cytoplasm] -> L-Lysine [cytoplasm] + L-Methionine [extracellular] | several | - | Slc7a9 | -
r1952: Y+LAT2 Utilized transport | L-Cysteine [extracellular] + L-Lysine [cytoplasm] + Sodium [extracellular] + 0.533284 prot_A0A1D5RMA4 [cytoplasm] -> L-Cysteine [cytoplasm] + L-Lysine [extracellular] + Sodium [cytoplasm] | several | - | Slc7a6 | -
r1997: Amino Acid-Polyamine-Organocation (APC) TCDB:2.A.3.8.15 | L-Lysine [extracellular] + 1.05769 prot_F7AUJ6 [cytoplasm] + L-Tryptophan [cytoplasm] -> L-Lysine [cytoplasm] + L-Tryptophan [extracellular] | several | - | Slc7a9 | -
r1957: Y+LAT2 Utilized transport | L-Leucine [extracellular] + L-Lysine [cytoplasm] + Sodium [extracellular] + 0.477838 prot_A0A1D5RMA4 [cytoplasm] -> L-Leucine [cytoplasm] + L-Lysine [extracellular] + Sodium [cytoplasm] | several | - | Slc7a6 | -
r1695: Y+LAT2 Utilized transport | L-Alanine [extracellular] + L-Leucine [cytoplasm] + Sodium [extracellular] + 0.477838 prot_A0A1D5RMA4 [cytoplasm] -> L-Alanine [cytoplasm] + L-Leucine [extracellular] + Sodium [cytoplasm] | several | - | Slc7a6 | -
LEUtec_EXP_1: L-leucine transport via diffusion | L-Leucine [extracellular] + 11.873 prot_Q8BSM7 [cytoplasm] -> L-Leucine [cytoplasm] | several | - | Slc43a1 | -
r1725: Y+LAT2 Utilized transport | L-Leucine [cytoplasm] + Sodium [extracellular] + 0.477838 prot_A0A1D5RMA4 [cytoplasm] + L-Serine [extracellular] -> L-Leucine [extracellular] + Sodium [cytoplasm] + L-Serine [cytoplasm] | several | - | Slc7a6 | -
LEUtec_EXP_2: L-leucine transport via diffusion | L-Leucine [extracellular] + 479.808 prot_Q5ND23 [cytoplasm] -> L-Leucine [cytoplasm] | several | - | Slc43a2 | -
r1740: Y+LAT2 Utilized transport | L-Leucine [cytoplasm] + L-Methionine [extracellular] + Sodium [extracellular] + 0.390777 prot_A0A1D5RMA4 [cytoplasm] -> L-Leucine [extracellular] + L-Methionine [cytoplasm] + Sodium [cytoplasm] | several | - | Slc7a6 | -
r1590_REV: Amino Acid-Polyamine-Organocation (APC) TCDB:2.A.3.8.1 (reversible) | L-Leucine [extracellular] + 8.63402 prot_Q3UG45 [cytoplasm] + L-Serine [cytoplasm] -> L-Leucine [cytoplasm] + L-Serine [extracellular] | several | - | Slc7a5 | -
r1755: Y+LAT2 Utilized transport | L-Leucine [cytoplasm] + Sodium [extracellular] + 0.477838 prot_A0A1D5RMA4 [cytoplasm] + L-Tryptophan [extracellular] -> L-Leucine [extracellular] + Sodium [cytoplasm] + L-Tryptophan [cytoplasm] | several | - | Slc7a6 | -
r1611_REV: Amino Acid-Polyamine-Organocation (APC) TCDB:2.A.3.8.1 (reversible) | L-Leucine [extracellular] + 8.63402 prot_Q3UG45 [cytoplasm] + L-Tryptophan [cytoplasm] -> L-Leucine [cytoplasm] + L-Tryptophan [extracellular] | several | - | Slc7a5 | -
r1770: Y+LAT2 Utilized transport | L-Leucine [cytoplasm] + Sodium [extracellular] + L-Phenylalanine [extracellular] + 0.205266 prot_A0A1D5RMA4 [cytoplasm] -> L-Leucine [extracellular] + Sodium [cytoplasm] + L-Phenylalanine [cytoplasm] | several | - | Slc7a6 | -
r1628_REV: Amino Acid-Polyamine-Organocation (APC) TCDB:2.A.3.8.1 (reversible) | L-Leucine [extracellular] + 8.63402 prot_Q3UG45 [cytoplasm] + L-Tyrosine [cytoplasm] -> L-Leucine [cytoplasm] + L-Tyrosine [extracellular] | several | - | Slc7a5 | -
r1785: Y+LAT2 Utilized transport | L-Leucine [cytoplasm] + Sodium [extracellular] + 0.249061 prot_A0A1D5RMA4 [cytoplasm] + L-Tyrosine [extracellular] -> L-Leucine [extracellular] + Sodium [cytoplasm] + L-Tyrosine [cytoplasm] | several | - | Slc7a6 | -
r1642: Amino Acid-Polyamine-Organocation (APC) TCDB:2.A.3.8.1 | L-Leucine [extracellular] + L-Proline [cytoplasm] + 1.22443 prot_Q3UG45 [cytoplasm] -> L-Leucine [cytoplasm] + L-Proline [extracellular] | several | - | Slc7a5 | -
r1831: Y+LAT2 Utilized transport | L-Leucine [cytoplasm] + Sodium [extracellular] + L-Proline [extracellular] + 0.286707 prot_A0A1D5RMA4 [cytoplasm] -> L-Leucine [extracellular] + Sodium [cytoplasm] + L-Proline [cytoplasm] | several | - | Slc7a6 | -
r1645: Amino Acid-Polyamine-Organocation (APC) TCDB:2.A.3.8.1 | L-Leucine [extracellular] + 8.63402 prot_Q3UG45 [cytoplasm] + L-Threonine [cytoplasm] -> L-Leucine [cytoplasm] + L-Threonine [extracellular] | several | - | Slc7a5 | -
r1861: Y+LAT2 Utilized transport | L-Leucine [cytoplasm] + Sodium [extracellular] + 0.477838 prot_A0A1D5RMA4 [cytoplasm] + L-Valine [extracellular] -> L-Leucine [extracellular] + Sodium [cytoplasm] + L-Valine [cytoplasm] | several | - | Slc7a6 | -
r1810: Y+LAT2 Utilized transport | L-Leucine [extracellular] + Sodium [extracellular] + 0.477838 prot_A0A1D5RMA4 [cytoplasm] + L-Serine [cytoplasm] -> L-Leucine [cytoplasm] + Sodium [cytoplasm] + L-Serine [extracellular] | several | - | Slc7a6 | -
r1876: Y+LAT2 Utilized transport | L-Leucine [cytoplasm] + Sodium [extracellular] + 0.477838 prot_A0A1D5RMA4 [cytoplasm] + L-Threonine [extracellular] -> L-Leucine [extracellular] + Sodium [cytoplasm] + L-Threonine [cytoplasm] | several | - | Slc7a6 | -
r1811: Y+LAT2 Utilized transport | L-Leucine [extracellular] + L-Methionine [cytoplasm] + Sodium [extracellular] + 0.390777 prot_A0A1D5RMA4 [cytoplasm] -> L-Leucine [cytoplasm] + L-Methionine [extracellular] + Sodium [cytoplasm] | several | - | Slc7a6 | -
r2001: Amino Acid-Polyamine-Organocation (APC) TCDB:2.A.3.8.15 | L-Leucine [cytoplasm] + L-Lysine [extracellular] + 0.702901 prot_F7AUJ6 [cytoplasm] -> L-Leucine [extracellular] + L-Lysine [cytoplasm] | several | - | Slc7a9 | -
r1812: Y+LAT2 Utilized transport | L-Leucine [extracellular] + Sodium [extracellular] + 0.477838 prot_A0A1D5RMA4 [cytoplasm] + L-Tryptophan [cytoplasm] -> L-Leucine [cytoplasm] + Sodium [cytoplasm] + L-Tryptophan [extracellular] | several | - | Slc7a6 | -
HKYNRtr_REV: Transport of 3-Hydroxy-L-Kynurenine (reversible) | 3-Hydroxy-L-Kynurenine [cytoplasm] + 29.4228 prot_Q3UG45 [cytoplasm] + L-Tryptophan [extracellular] -> 3-Hydroxy-L-Kynurenine [extracellular] + L-Tryptophan [cytoplasm] | several | - | Slc7a5 | -
HKYNRtr: Transport of 3-Hydroxy-L-Kynurenine | 3-Hydroxy-L-Kynurenine [extracellular] + 29.4228 prot_Q3UG45 [cytoplasm] + L-Tryptophan [cytoplasm] -> 3-Hydroxy-L-Kynurenine [cytoplasm] + L-Tryptophan [extracellular] | several | - | Slc7a5 | -
TRPATB0tc: Transport of L-Tryptophan into the intestinal cells by ATB0 transporter | Chloride [extracellular] + 2 Sodium [extracellular] + 6.78757 prot_Q9JMA9 [cytoplasm] + L-Tryptophan [extracellular] -> Chloride [cytoplasm] + 2 Sodium [cytoplasm] + L-Tryptophan [cytoplasm] | several | - | Slc6a14 | -
TRPt_REV_EXP_1: L-tryptophan transport (reversible) | 85.7585 prot_Q8CH36 [cytoplasm] + L-Tryptophan [cytoplasm] -> L-Tryptophan [extracellular] | several | - | Slc36a4 | -
TRPB0AT3tc: Tyrptophan Transport by B0At3 | Chloride [extracellular] + Sodium [extracellular] + 0.637188 prot_O88576 [cytoplasm] + 0.230746 prot_Q9ESG4 [cytoplasm] + L-Tryptophan [extracellular] -> Chloride [cytoplasm] + Sodium [cytoplasm] + L-Tryptophan [cytoplasm] | several | - | Slc6a18 and Cltrn | -
TRPt_REV_EXP_2: L-tryptophan transport (reversible) | 5.02261 prot_Q3U9N9 [cytoplasm] + L-Tryptophan [cytoplasm] -> L-Tryptophan [extracellular] | several | - | Slc16a10 | -
TRPt4_EXP_1: L-tryptophan transport in via sodium symport | Sodium [extracellular] + 6.78757 prot_Q9JMA9 [cytoplasm] + L-Tryptophan [extracellular] -> Sodium [cytoplasm] + L-Tryptophan [cytoplasm] | several | - | Slc6a14 | -
r1586: Amino Acid-Polyamine-Organocation (APC) TCDB:2.A.3.8.1 | 21.7498 prot_Q3UG45 [cytoplasm] + L-Serine [extracellular] + L-Tryptophan [cytoplasm] -> L-Serine [cytoplasm] + L-Tryptophan [extracellular] | several | - | Slc7a5 | -
CYSTSERex: L-cystine/glycine exchanger (cystine in) | L-Cystine [extracellular] + 0.0821828 prot_F7AUJ6 [cytoplasm] + 2.19826 prot_O55093 [cytoplasm] + L-Serine [cytoplasm] -> L-Cystine [cytoplasm] + L-Serine [extracellular] | several | - | Slc3a1 and Slc7a9 | -
SERATB0tc: Transport of L-Serine into the intestinal cells by ATB0 transporter | Chloride [extracellular] + 2 Sodium [extracellular] + 6.44298 prot_Q9JMA9 [cytoplasm] + L-Serine [extracellular] -> Chloride [cytoplasm] + 2 Sodium [cytoplasm] + L-Serine [cytoplasm] | several | - | Slc6a14 | -
SERtN1_REV: Serine transport (Na, H coupled) (reversible) | H+ [extracellular] + 2 Sodium [cytoplasm] + 16.1394 prot_Q3U1J0 [cytoplasm] + L-Serine [cytoplasm] -> H+ [cytoplasm] + 2 Sodium [extracellular] + L-Serine [extracellular] | several | - | Slc38a5 | -
SERB0AT3tc: Serine Transport by B0At3 | Chloride [extracellular] + Sodium [extracellular] + 1.60494 prot_O88576 [cytoplasm] + 0.581201 prot_Q9ESG4 [cytoplasm] + L-Serine [extracellular] -> Chloride [cytoplasm] + Sodium [cytoplasm] + L-Serine [cytoplasm] | several | - | Slc6a18 and Cltrn | -
THRSERNaEx_EXP_1: L-serine/L-threonine Na-dependent exchange (Thr-L in) | Sodium [extracellular] + 16.0361 prot_Q3US35 [cytoplasm] + L-Serine [cytoplasm] + L-Threonine [extracellular] -> Sodium [cytoplasm] + L-Serine [extracellular] + L-Threonine [cytoplasm] | several | - | Slc1a4 | -
SERTHRNaEx_EXP_1: L-serine/L-threonine Na-dependent exchange (Ser-L in) | Sodium [extracellular] + 16.0361 prot_Q3US35 [cytoplasm] + L-Serine [extracellular] + L-Threonine [cytoplasm] -> Sodium [cytoplasm] + L-Serine [cytoplasm] + L-Threonine [extracellular] | several | - | Slc1a4 | -
THRSERNaEx_EXP_2: L-serine/L-threonine Na-dependent exchange (Thr-L in) | Sodium [extracellular] + 6.78859 prot_Q3UFR4 [cytoplasm] + L-Serine [cytoplasm] + L-Threonine [extracellular] -> Sodium [cytoplasm] + L-Serine [extracellular] + L-Threonine [cytoplasm] | several | - | Slc1a5 | -
SERTHRNaEx_EXP_2: L-serine/L-threonine Na-dependent exchange (Ser-L in) | Sodium [extracellular] + 6.78859 prot_Q3UFR4 [cytoplasm] + L-Serine [extracellular] + L-Threonine [cytoplasm] -> Sodium [cytoplasm] + L-Serine [cytoplasm] + L-Threonine [extracellular] | several | - | Slc1a5 | -
r1585_REV: Amino Acid-Polyamine-Organocation (APC) TCDB:2.A.3.8.1 (reversible) | L-Methionine [extracellular] + 9.14773 prot_Q3UG45 [cytoplasm] + L-Serine [cytoplasm] -> L-Methionine [cytoplasm] + L-Serine [extracellular] | several | - | Slc7a5 | -
METtec_REV_EXP_1: L-methionine transport via diffusion (extracellular to cytosol) (reversible) | L-Methionine [cytoplasm] + 6.58684 prot_Q8BSM7 [cytoplasm] -> L-Methionine [extracellular] | several | - | Slc43a1 | -
METB0AT3tc: Methionine Transport by B0At3 | Chloride [extracellular] + L-Methionine [extracellular] + Sodium [extracellular] + 0.36997 prot_O88576 [cytoplasm] + 0.133978 prot_Q9ESG4 [cytoplasm] -> Chloride [cytoplasm] + L-Methionine [cytoplasm] + Sodium [cytoplasm] | several | - | Slc6a18 and Cltrn | -
METtec_REV_EXP_2: L-methionine transport via diffusion (extracellular to cytosol) (reversible) | L-Methionine [cytoplasm] + 1039.58 prot_Q5ND23 [cytoplasm] -> L-Methionine [extracellular] | several | - | Slc43a2 | -
METt4_EXP_1: L-methionine transport in via sodium symport | L-Methionine [extracellular] + Sodium [extracellular] + 13.317 prot_Q8K2P7 [cytoplasm] -> L-Methionine [cytoplasm] + Sodium [cytoplasm] | several | - | Slc38a1 | -
r1585: Amino Acid-Polyamine-Organocation (APC) TCDB:2.A.3.8.1 | L-Methionine [cytoplasm] + 9.14773 prot_Q3UG45 [cytoplasm] + L-Serine [extracellular] -> L-Methionine [extracellular] + L-Serine [cytoplasm] | several | - | Slc7a5 | -
METt4_EXP_2: L-methionine transport in via sodium symport | L-Methionine [extracellular] + Sodium [extracellular] + 5.39768 prot_Q9JMA9 [cytoplasm] -> L-Methionine [cytoplasm] + Sodium [cytoplasm] | several | - | Slc6a14 | -
r1597_REV: Amino Acid-Polyamine-Organocation (APC) TCDB:2.A.3.8.1 (reversible) | L-Methionine [cytoplasm] + 9.14773 prot_Q3UG45 [cytoplasm] + L-Tryptophan [extracellular] -> L-Methionine [extracellular] + L-Tryptophan [cytoplasm] | several | - | Slc7a5 | -
METt4_EXP_3: L-methionine transport in via sodium symport | L-Methionine [extracellular] + Sodium [extracellular] + 6.96396 prot_Q8CFE6 [cytoplasm] -> L-Methionine [cytoplasm] + Sodium [cytoplasm] | several | - | Slc38a2 | -
r1598_REV: Amino Acid-Polyamine-Organocation (APC) TCDB:2.A.3.8.1 (reversible) | L-Methionine [cytoplasm] + L-Phenylalanine [extracellular] + 3.7228 prot_Q3UG45 [cytoplasm] -> L-Methionine [extracellular] + L-Phenylalanine [cytoplasm] | several | - | Slc7a5 | -
METt4_EXP_4: L-methionine transport in via sodium symport | L-Methionine [extracellular] + Sodium [extracellular] + 2.75813 prot_Q3USA0 [cytoplasm] -> L-Methionine [cytoplasm] + Sodium [cytoplasm] | several | - | Slc22a5 | -
r1599_REV: Amino Acid-Polyamine-Organocation (APC) TCDB:2.A.3.8.1 (reversible) | L-Methionine [cytoplasm] + 9.14773 prot_Q3UG45 [cytoplasm] + L-Tyrosine [extracellular] -> L-Methionine [extracellular] + L-Tyrosine [cytoplasm] | several | - | Slc7a5 | -
METt4_EXP_5: L-methionine transport in via sodium symport | L-Methionine [extracellular] + Sodium [extracellular] + 0.817575 prot_Q3TRY2 [cytoplasm] + 0.337843 prot_Q9ESG4 [cytoplasm] -> L-Methionine [cytoplasm] + Sodium [cytoplasm] | several | - | Slc6a19 and Cltrn | -
r1602_REV: Amino Acid-Polyamine-Organocation (APC) TCDB:2.A.3.8.1 (reversible) | L-Methionine [cytoplasm] + L-Proline [extracellular] + 1.22443 prot_Q3UG45 [cytoplasm] -> L-Methionine [extracellular] + L-Proline [cytoplasm] | several | - | Slc7a5 | -
METt4_EXP_6: L-methionine transport in via sodium symport | L-Methionine [extracellular] + Sodium [extracellular] + 1.21761 prot_C7ECU2 [cytoplasm] + 0.817575 prot_Q3TRY2 [cytoplasm] -> L-Methionine [cytoplasm] + Sodium [cytoplasm] | several | - | Slc6a19 and Ace2 | -
r1604_REV: Amino Acid-Polyamine-Organocation (APC) TCDB:2.A.3.8.1 (reversible) | L-Methionine [cytoplasm] + 9.14773 prot_Q3UG45 [cytoplasm] + L-Valine [extracellular] -> L-Methionine [extracellular] + L-Valine [cytoplasm] | several | - | Slc7a5 | -
METtec_EXP_1: L-methionine transport via diffusion (extracellular to cytosol) | L-Methionine [extracellular] + 6.58684 prot_Q8BSM7 [cytoplasm] -> L-Methionine [cytoplasm] | several | - | Slc43a1 | -
r1605_REV: Amino Acid-Polyamine-Organocation (APC) TCDB:2.A.3.8.1 (reversible) | L-Methionine [cytoplasm] + 9.14773 prot_Q3UG45 [cytoplasm] + L-Threonine [extracellular] -> L-Methionine [extracellular] + L-Threonine [cytoplasm] | several | - | Slc7a5 | -
METtec_EXP_2: L-methionine transport via diffusion (extracellular to cytosol) | L-Methionine [extracellular] + 1039.58 prot_Q5ND23 [cytoplasm] -> L-Methionine [cytoplasm] | several | - | Slc43a2 | -
r1720: Y+LAT2 Utilized transport | L-Methionine [cytoplasm] + Sodium [extracellular] + 0.390777 prot_A0A1D5RMA4 [cytoplasm] + L-Serine [extracellular] -> L-Methionine [extracellular] + Sodium [cytoplasm] + L-Serine [cytoplasm] | several | - | Slc7a6 | -
r1597: Amino Acid-Polyamine-Organocation (APC) TCDB:2.A.3.8.1 | L-Methionine [extracellular] + 9.14773 prot_Q3UG45 [cytoplasm] + L-Tryptophan [cytoplasm] -> L-Methionine [cytoplasm] + L-Tryptophan [extracellular] | several | - | Slc7a5 | -
r1751: Y+LAT2 Utilized transport | L-Methionine [cytoplasm] + Sodium [extracellular] + 0.390777 prot_A0A1D5RMA4 [cytoplasm] + L-Tryptophan [extracellular] -> L-Methionine [extracellular] + Sodium [cytoplasm] + L-Tryptophan [cytoplasm] | several | - | Slc7a6 | -
r1598: Amino Acid-Polyamine-Organocation (APC) TCDB:2.A.3.8.1 | L-Methionine [extracellular] + L-Phenylalanine [cytoplasm] + 3.7228 prot_Q3UG45 [cytoplasm] -> L-Methionine [cytoplasm] + L-Phenylalanine [extracellular] | several | - | Slc7a5 | -
r1766: Y+LAT2 Utilized transport | L-Methionine [cytoplasm] + Sodium [extracellular] + L-Phenylalanine [extracellular] + 0.205266 prot_A0A1D5RMA4 [cytoplasm] -> L-Methionine [extracellular] + Sodium [cytoplasm] + L-Phenylalanine [cytoplasm] | several | - | Slc7a6 | -
r1599: Amino Acid-Polyamine-Organocation (APC) TCDB:2.A.3.8.1 | L-Methionine [extracellular] + 9.14773 prot_Q3UG45 [cytoplasm] + L-Tyrosine [cytoplasm] -> L-Methionine [cytoplasm] + L-Tyrosine [extracellular] | several | - | Slc7a5 | -
r1781: Y+LAT2 Utilized transport | L-Methionine [cytoplasm] + Sodium [extracellular] + 0.249061 prot_A0A1D5RMA4 [cytoplasm] + L-Tyrosine [extracellular] -> L-Methionine [extracellular] + Sodium [cytoplasm] + L-Tyrosine [cytoplasm] | several | - | Slc7a6 | -
r1602: Amino Acid-Polyamine-Organocation (APC) TCDB:2.A.3.8.1 | L-Methionine [extracellular] + L-Proline [cytoplasm] + 1.22443 prot_Q3UG45 [cytoplasm] -> L-Methionine [cytoplasm] + L-Proline [extracellular] | several | - | Slc7a5 | -
r1826: Y+LAT2 Utilized transport | L-Methionine [cytoplasm] + Sodium [extracellular] + L-Proline [extracellular] + 0.286707 prot_A0A1D5RMA4 [cytoplasm] -> L-Methionine [extracellular] + Sodium [cytoplasm] + L-Proline [cytoplasm] | several | - | Slc7a6 | -
r1604: Amino Acid-Polyamine-Organocation (APC) TCDB:2.A.3.8.1 | L-Methionine [extracellular] + 9.14773 prot_Q3UG45 [cytoplasm] + L-Valine [cytoplasm] -> L-Methionine [cytoplasm] + L-Valine [extracellular] | several | - | Slc7a5 | -
r1856: Y+LAT2 Utilized transport | L-Methionine [cytoplasm] + Sodium [extracellular] + 0.390777 prot_A0A1D5RMA4 [cytoplasm] + L-Valine [extracellular] -> L-Methionine [extracellular] + Sodium [cytoplasm] + L-Valine [cytoplasm] | several | - | Slc7a6 | -
r1605: Amino Acid-Polyamine-Organocation (APC) TCDB:2.A.3.8.1 | L-Methionine [extracellular] + 9.14773 prot_Q3UG45 [cytoplasm] + L-Threonine [cytoplasm] -> L-Methionine [cytoplasm] + L-Threonine [extracellular] | several | - | Slc7a5 | -
r1871: Y+LAT2 Utilized transport | L-Methionine [cytoplasm] + Sodium [extracellular] + 0.390777 prot_A0A1D5RMA4 [cytoplasm] + L-Threonine [extracellular] -> L-Methionine [extracellular] + Sodium [cytoplasm] + L-Threonine [cytoplasm] | several | - | Slc7a6 | -
r1735: Y+LAT2 Utilized transport | L-Methionine [extracellular] + Sodium [extracellular] + 0.390777 prot_A0A1D5RMA4 [cytoplasm] + L-Serine [cytoplasm] -> L-Methionine [cytoplasm] + Sodium [cytoplasm] + L-Serine [extracellular] | several | - | Slc7a6 | -
r2028: Amino Acid-Polyamine-Organocation (APC) TCDB:2.A.3.8.15 | L-Methionine [cytoplasm] + Ornithine [extracellular] + 0.561071 prot_F7AUJ6 [cytoplasm] -> L-Methionine [extracellular] + Ornithine [cytoplasm] | several | - | Slc7a9 | -
r1736: Y+LAT2 Utilized transport | L-Methionine [extracellular] + Sodium [extracellular] + 0.390777 prot_A0A1D5RMA4 [cytoplasm] + L-Tryptophan [cytoplasm] -> L-Methionine [cytoplasm] + Sodium [cytoplasm] + L-Tryptophan [extracellular] | several | - | Slc7a6 | -
TRPt4_EXP_2: L-tryptophan transport in via sodium symport | Sodium [extracellular] + 1.25258 prot_Q3TRY2 [cytoplasm] + 0.5176 prot_Q9ESG4 [cytoplasm] + L-Tryptophan [extracellular] -> Sodium [cytoplasm] + L-Tryptophan [cytoplasm] | several | - | Slc6a19 and Cltrn | -
r1608_REV: Amino Acid-Polyamine-Organocation (APC) TCDB:2.A.3.8.1 (reversible) | L-Phenylalanine [extracellular] + 3.7228 prot_Q3UG45 [cytoplasm] + L-Tryptophan [cytoplasm] -> L-Phenylalanine [cytoplasm] + L-Tryptophan [extracellular] | several | - | Slc7a5 | -
PHEtec_REV_EXP_1: L-phenylalanine transport via diffusion (extracellular to cytosol) (reversible) | L-Phenylalanine [cytoplasm] + 1.75439 prot_Q3U9N9 [cytoplasm] -> L-Phenylalanine [extracellular] | several | - | Slc16a10 | -
PHEATB0tc: Transport of L-Phenylalanine into the intestinal cells by ATB0 transporter | Chloride [extracellular] + 2 Sodium [extracellular] + L-Phenylalanine [extracellular] + 2.24251 prot_Q9JMA9 [cytoplasm] -> Chloride [cytoplasm] + 2 Sodium [cytoplasm] + L-Phenylalanine [cytoplasm] | several | - | Slc6a14 | -
PHEtec_REV_EXP_2: L-phenylalanine transport via diffusion (extracellular to cytosol) (reversible) | L-Phenylalanine [cytoplasm] + 891.071 prot_Q5ND23 [cytoplasm] -> L-Phenylalanine [extracellular] | several | - | Slc43a2 | -
PHEB0AT3tc: Phenylalanine Transport by B0At3 | Chloride [extracellular] + Sodium [extracellular] + L-Phenylalanine [extracellular] + 0.462474 prot_O88576 [cytoplasm] + 0.167476 prot_Q9ESG4 [cytoplasm] -> Chloride [cytoplasm] + Sodium [cytoplasm] + L-Phenylalanine [cytoplasm] | several | - | Slc6a18 and Cltrn | -
PHEtec_REV_EXP_3: L-phenylalanine transport via diffusion (extracellular to cytosol) (reversible) | L-Phenylalanine [cytoplasm] + 3.22135 prot_Q8BSM7 [cytoplasm] -> L-Phenylalanine [extracellular] | several | - | Slc43a1 | -
PHEt4_EXP_1: L-phenylalanine transport in via sodium symport | Sodium [extracellular] + L-Phenylalanine [extracellular] + 2.35561 prot_Q8CFE6 [cytoplasm] -> Sodium [cytoplasm] + L-Phenylalanine [cytoplasm] | several | - | Slc38a2 | -
THRPHELAT2tc: Transport of L-Threonine into the cell and efflux of L-Phenylalanine out of the cell by LAT2 on the basolateral surfaces of kidney and intestine and Amino Acid-Polyamine-Organocation (APC) TCDB:2.A.3.8.1 | L-Phenylalanine [cytoplasm] + 8.96439 prot_Q9QXW9 [cytoplasm] + L-Threonine [extracellular] -> L-Phenylalanine [extracellular] + L-Threonine [cytoplasm] | several | - | Slc7a8 | -
PHEt4_EXP_2: L-phenylalanine transport in via sodium symport | Sodium [extracellular] + L-Phenylalanine [extracellular] + 4.96053 prot_P70423 [cytoplasm] -> Sodium [cytoplasm] + L-Phenylalanine [cytoplasm] | several | - | Slc7a3 | -
TYRPHELAT2tc: Transport of L-Tyrosine into the cell and efflux of L-Phenylalanine out of the cell by LAT2 on the basolateral surfaces of kidney and intestine and Amino Acid-Polyamine-Organocation (APC) TCDB:2.A.3.8.1 | L-Phenylalanine [cytoplasm] + 8.96439 prot_Q9QXW9 [cytoplasm] + L-Tyrosine [extracellular] -> L-Phenylalanine [extracellular] + L-Tyrosine [cytoplasm] | several | - | Slc7a8 | -
PHEt4_EXP_3: L-phenylalanine transport in via sodium symport | Sodium [extracellular] + L-Phenylalanine [extracellular] + 2.24251 prot_Q9JMA9 [cytoplasm] -> Sodium [cytoplasm] + L-Phenylalanine [cytoplasm] | several | - | Slc6a14 | -
VALPHELAT2tc: Transport of L-Valine into the cell and efflux of L-Phenylalanine out of the cell by LAT2 on the basolateral surfaces of kidney and intestine and Amino Acid-Polyamine-Organocation (APC) TCDB:2.A.3.8.1 | L-Phenylalanine [cytoplasm] + 8.96439 prot_Q9QXW9 [cytoplasm] + L-Valine [extracellular] -> L-Phenylalanine [extracellular] + L-Valine [cytoplasm] | several | - | Slc7a8 | -
PHEt4_EXP_4: L-phenylalanine transport in via sodium symport | Sodium [extracellular] + L-Phenylalanine [extracellular] + 2.68208 prot_E9QJY0 [cytoplasm] -> Sodium [cytoplasm] + L-Phenylalanine [cytoplasm] | several | - | Slc7a2 | -
r1587: Amino Acid-Polyamine-Organocation (APC) TCDB:2.A.3.8.1 | L-Phenylalanine [cytoplasm] + 3.7228 prot_Q3UG45 [cytoplasm] + L-Serine [extracellular] -> L-Phenylalanine [extracellular] + L-Serine [cytoplasm] | several | - | Slc7a5 | -
PHEt4_EXP_5: L-phenylalanine transport in via sodium symport | Sodium [extracellular] + L-Phenylalanine [extracellular] + 7.26202 prot_Q8K2P7 [cytoplasm] -> Sodium [cytoplasm] + L-Phenylalanine [cytoplasm] | several | - | Slc38a1 | -
r1608: Amino Acid-Polyamine-Organocation (APC) TCDB:2.A.3.8.1 | L-Phenylalanine [cytoplasm] + 3.7228 prot_Q3UG45 [cytoplasm] + L-Tryptophan [extracellular] -> L-Phenylalanine [extracellular] + L-Tryptophan [cytoplasm] | several | - | Slc7a5 | -
PHEt4_EXP_6: L-phenylalanine transport in via sodium symport | Sodium [extracellular] + L-Phenylalanine [extracellular] + 2.65759 prot_Q3UTL4 [cytoplasm] -> Sodium [cytoplasm] + L-Phenylalanine [cytoplasm] | several | - | Slc7a1 | -
r1621_REV: Amino Acid-Polyamine-Organocation (APC) TCDB:2.A.3.8.1 (reversible) | L-Phenylalanine [cytoplasm] + L-Proline [extracellular] + 1.22443 prot_Q3UG45 [cytoplasm] -> L-Phenylalanine [extracellular] + L-Proline [cytoplasm] | several | - | Slc7a5 | -
PHEt4_EXP_7: L-phenylalanine transport in via sodium symport | Sodium [extracellular] + L-Phenylalanine [extracellular] + 0.00307685 prot_Q9CVZ0 [cytoplasm] -> Sodium [cytoplasm] + L-Phenylalanine [cytoplasm] | several | - | Slc38a4 | -
r1692: Y+LAT2 Utilized transport | L-Alanine [extracellular] + Sodium [extracellular] + L-Phenylalanine [cytoplasm] + 0.205266 prot_A0A1D5RMA4 [cytoplasm] -> L-Alanine [cytoplasm] + Sodium [cytoplasm] + L-Phenylalanine [extracellular] | several | - | Slc7a6 | -
PHEt4_EXP_8: L-phenylalanine transport in via sodium symport | Sodium [extracellular] + L-Phenylalanine [extracellular] + 0.90759 prot_Q3TRY2 [cytoplasm] + 0.37504 prot_Q9ESG4 [cytoplasm] -> Sodium [cytoplasm] + L-Phenylalanine [cytoplasm] | several | - | Slc6a19 and Cltrn | -
r1722: Y+LAT2 Utilized transport | Sodium [extracellular] + L-Phenylalanine [cytoplasm] + 0.205266 prot_A0A1D5RMA4 [cytoplasm] + L-Serine [extracellular] -> Sodium [cytoplasm] + L-Phenylalanine [extracellular] + L-Serine [cytoplasm] | several | - | Slc7a6 | -
PHEt4_EXP_9: L-phenylalanine transport in via sodium symport | Sodium [extracellular] + L-Phenylalanine [extracellular] + 1.44626 prot_C7ECU2 [cytoplasm] -> Sodium [cytoplasm] + L-Phenylalanine [cytoplasm] | several | - | Ace2 | -
r1737: Y+LAT2 Utilized transport | L-Methionine [extracellular] + Sodium [extracellular] + L-Phenylalanine [cytoplasm] + 0.205266 prot_A0A1D5RMA4 [cytoplasm] -> L-Methionine [cytoplasm] + Sodium [cytoplasm] + L-Phenylalanine [extracellular] | several | - | Slc7a6 | -
PHEtec_EXP_1: L-phenylalanine transport via diffusion (extracellular to cytosol) | L-Phenylalanine [extracellular] + 1.75439 prot_Q3U9N9 [cytoplasm] -> L-Phenylalanine [cytoplasm] | several | - | Slc16a10 | -
r1752: Y+LAT2 Utilized transport | Sodium [extracellular] + L-Phenylalanine [cytoplasm] + 0.205266 prot_A0A1D5RMA4 [cytoplasm] + L-Tryptophan [extracellular] -> Sodium [cytoplasm] + L-Phenylalanine [extracellular] + L-Tryptophan [cytoplasm] | several | - | Slc7a6 | -
PHEtec_EXP_2: L-phenylalanine transport via diffusion (extracellular to cytosol) | L-Phenylalanine [extracellular] + 891.071 prot_Q5ND23 [cytoplasm] -> L-Phenylalanine [cytoplasm] | several | - | Slc43a2 | -
r1783: Y+LAT2 Utilized transport | Sodium [extracellular] + L-Phenylalanine [cytoplasm] + 0.205266 prot_A0A1D5RMA4 [cytoplasm] + L-Tyrosine [extracellular] -> Sodium [cytoplasm] + L-Phenylalanine [extracellular] + L-Tyrosine [cytoplasm] | several | - | Slc7a6 | -
PHEtec_EXP_3: L-phenylalanine transport via diffusion (extracellular to cytosol) | L-Phenylalanine [extracellular] + 3.22135 prot_Q8BSM7 [cytoplasm] -> L-Phenylalanine [cytoplasm] | several | - | Slc43a1 | -
r1813: Y+LAT2 Utilized transport | L-Leucine [extracellular] + Sodium [extracellular] + L-Phenylalanine [cytoplasm] + 0.205266 prot_A0A1D5RMA4 [cytoplasm] -> L-Leucine [cytoplasm] + Sodium [cytoplasm] + L-Phenylalanine [extracellular] | several | - | Slc7a6 | -
THRPHELAT2tc_REV: Transport of L-Threonine into the cell and efflux of L-Phenylalanine out of the cell by LAT2 on the basolateral surfaces of kidney and intestine and Amino Acid-Polyamine-Organocation (APC) TCDB:2.A.3.8.1 (reversible) | L-Phenylalanine [extracellular] + 8.96439 prot_Q9QXW9 [cytoplasm] + L-Threonine [cytoplasm] -> L-Phenylalanine [cytoplasm] + L-Threonine [extracellular] | several | - | Slc7a8 | -
r1828: Y+LAT2 Utilized transport | Sodium [extracellular] + L-Phenylalanine [cytoplasm] + L-Proline [extracellular] + 0.205266 prot_A0A1D5RMA4 [cytoplasm] -> Sodium [cytoplasm] + L-Phenylalanine [extracellular] + L-Proline [cytoplasm] | several | - | Slc7a6 | -
TYRPHELAT2tc_REV: Transport of L-Tyrosine into the cell and efflux of L-Phenylalanine out of the cell by LAT2 on the basolateral surfaces of kidney and intestine and Amino Acid-Polyamine-Organocation (APC) TCDB:2.A.3.8.1 (reversible) | L-Phenylalanine [extracellular] + 8.96439 prot_Q9QXW9 [cytoplasm] + L-Tyrosine [cytoplasm] -> L-Phenylalanine [cytoplasm] + L-Tyrosine [extracellular] | several | - | Slc7a8 | -